nvulgaris (SophiaSantos/DesignOptimizationMicrobialCommunities): Starch and sucrose metabolism
Organism: an organism or community that the file does not name
5 reactions.
The model file names no subsystems; reactions are grouped by the subsystem or pathway that their identifiers have in BiGG, VMH, KEGG or MetaCyc, so a group may be only a fragment of its pathway.

reaction | equation | compartment | EC | gene rule | PMID
UDP-D-glucose+alpha-D-Glucose6-phosphate<=>UDP+Trehalose6-phosphate | G10608 UDP-D-glucose + g6p_A_alpha-D-Glucose 6-phosphate_C6H13O9P ⇌ udp UDP + G09795_Trehalose 6-phosphate_C12H23O14P | CYTOPLASMIC | - | - | -
UDP-glucose+alpha-D-Glucose6-phosphate<=>UDP+alpha,alpha'-Trehalose6-phosphate | g6p_A_alpha-D-Glucose 6-phosphate_C6H13O9P + udpg UDP-glucose ⇌ tre6p_alpha,alpha-Trehalose 6-phosphate_C12H23O14P + udp UDP | CYTOPLASMIC | - | - | -
alpha,alpha'-Trehalose6-phosphate+H2O=>alpha,alpha-Trehalose+Orthophosphate | tre6p_alpha,alpha-Trehalose 6-phosphate_C12H23O14P + H2O → tre alpha,alpha-Trehalose + pi Orthophosphate | CYTOPLASMIC | - | - | -
Maltose<=>alpha,alpha-Trehalose | malt Maltose ⇌ tre alpha,alpha-Trehalose | CYTOPLASMIC | - | - | -
Amylose+nD-Glucose<=>nMaltose | C00718 Amylose (C6H10O5)n + glc D D-Glucose ⇌ malt Maltose | CYTOPLASMIC | - | - | -